Path2Models BMID000000142470: Histidine metabolism
Organism: Oscillatoria nigro-viridis PCC 7112
11 reactions and 12 genes.
The model assigns no subsystems; reactions are grouped by the KEGG pathway of their KEGG reaction, so a group may be only a fragment of its pathway. Arrows are two-way because the pipeline did not curate directions.

reaction | equation | compartment | EC | gene rule | PMID
N-Methylhistamine:oxygen oxidoreductase (deaminating) (copper-containing) | H2O + N(tele)-methylhistaminium + dioxygen <=> NH4(+) + hydrogen peroxide + 1-methylimidazole-4-acetaldehyde | intracellular | 1.4.3.4 | Osc7112_1775 | -
1-(5-phospho-D-ribosyl)-ATP:diphosphate phospho-alpha-D-ribosyl-transferase | ATP + 5-phosphoribosyl diphosphate <=> diphosphate(3-) + 1-(5-phospho-D-ribosyl)-ATP | intracellular | 2.4.2.17 | Osc7112_0679 or Osc7112_1079 | -
Phosphoribosyl-ATP pyrophosphohydrolase | H(+) + diphosphate(3-) + 1-(5-phosphoribosyl)-5'-AMP <=> 1-(5-phospho-D-ribosyl)-ATP + H2O | intracellular | 3.6.1.31 | Osc7112_5198 | -
5-Amino-2-oxopentanoate:2-oxoglutarate aminotransferase | 3-(imidazol-4-yl)-2-oxopropyl phosphate(2-) + L-glutamate <=> L-histidinol phosphate(1-) + 2-oxoglutarate | intracellular | 2.6.1.9 | Osc7112_0594 or Osc7112_2503 | -
D-erythro-1-(Imidazol-4-yl)glycerol 3-phosphate hydro-lyase | 3-(imidazol-4-yl)-2-oxopropyl phosphate(2-) + H2O <=> D-erythro-1-(imidazol-4-yl)glycerol 3-phosphate(2-) | intracellular | 4.2.1.19 | Osc7112_5425 | -
R04558 | H(+) + D-erythro-1-(imidazol-4-yl)glycerol 3-phosphate(2-) + 5-amino-1-(5-phospho-D-ribosyl)imidazole-4-carboxamide(2-) + L-glutamate <=> 5-[(5-phospho-1-deoxy-D-ribulos-1-ylimino)methylamino]-1-(5-phospho-D-ribosyl)imidazole-4-carboxamide + L-glutamine zwitterion | intracellular | 2.4.2.-, 4.1.3.- | Osc7112_4736 or Osc7112_4537 | -
N-(5'-Phospho-D-ribosylformimino)-5-amino-1- (5''-phospho-D-ribosyl)-4-imidazolecarboxamide ketol-isomerase | 1-(5-phospho-D-ribosyl)-5-[(5-phospho-D-ribosylamino)methylideneamino]imidazole-4-carboxamide(4-) <=> 5-[(5-phospho-1-deoxy-D-ribulos-1-ylimino)methylamino]-1-(5-phospho-D-ribosyl)imidazole-4-carboxamide | intracellular | 5.3.1.16 | Osc7112_2606 | -
1-(5-phospho-D-ribosyl)-AMP 1,6-hydrolase | 1-(5-phospho-D-ribosyl)-5-[(5-phospho-D-ribosylamino)methylideneamino]imidazole-4-carboxamide(4-) <=> 1-(5-phosphoribosyl)-5'-AMP + H2O | intracellular | 3.5.4.19 | Osc7112_5198 | -
N-Formyl-L-aspartate amidohydrolase | H2O + N-formyl-L-aspartate(2-) <=> formate + L-aspartate(1-) | intracellular | 3.5.1.15, 3.5.1.8 | Osc7112_5715 | -
L-histidinal:NAD+ oxidoreductase | H2O + L-histidinal + NAD(+) <=> 2 H(+) + NADH(2-) + L-histidine zwitterion | intracellular | 1.1.1.23 | Osc7112_5740 | -
L-Histidinol:NAD+ oxidoreductase | H(+) + NADH(2-) + L-histidinal <=> L-histidinol(1+) + NAD(+) | intracellular | 1.1.1.23 | Osc7112_5740 | -